Model Exported from COBRA Toolbox (emilpaulitz/PCM): Inositol phosphate metabolism
Organism: an organism or community that the file does not name
4 reactions and 3 genes.

reaction | equation | compartment | EC | gene rule | PMID
D-glyceraldehyde-3-phosphate aldose-ketose-isomerase | Glyceraldehyde 3-phosphate <-> glycerone phosphate | chloroplast | 5.3.1.1 | ATKyr_1_2G22440 | -
1D-myo-inositol-3-phosphate lyase (isomerizing) | D-Glucose 6-phosphate -> 1D-myo-Inositol 3-phosphate | chloroplast | 5.5.1.4 | - | -
1D-myo-inositol 3-phosphate phosphohydrolase | H2O, water + 1D-myo-Inositol 3-phosphate -> Orthophosphate + 2 H+, proton + myo-Inositol | chloroplast | 3.1.3.25 | At1g31190 or At4g39120 | -
ATP:1D-myo-inositol 3-phosphotransferase; | Adenosine 5-triphosphate + H+, proton + myo-Inositol -> Adenosine 5-diphosphate + 1D-myo-Inositol 3-phosphate | chloroplast | 2.7.1.64 | - | -

Genes: ATKyr_1_2G22440, At1g31190, At4g39120